# Terpenoid backbone biosynthesis - Escherichia coli O18:K1:H7 UTI89 (UPEC)
KEGG pathway eci00900
Organism: Escherichia coli O18:K1:H7 UTI89 (UPEC) (Prokaryotes > Bacteria > Enterobacteria > Escherichia)
Projected from a reference pathway through KEGG orthologs, so not all of it need apply to this organism.
Class: Metabolism > Metabolism of terpenoids and polyketides

C5 isoprenoid biosynthesis, non-mevalonate pathway (module M00096, complete in this genome)
1) D-Glyceraldehyde 3-phosphate + Pyruvate <=> 1-Deoxy-D-xylulose 5-phosphate. Pyruvate + D-Glyceraldehyde 3-phosphate <=> 1-Deoxy-D-xylulose 5-phosphate + CO2 (R05636, EC 2.2.1.7). Catalysed by 1-deoxy-D-xylulose-5-phosphate synthase: dxs (UTI89_C0443).
2) 1-Deoxy-D-xylulose 5-phosphate => 2-C-Methyl-D-erythritol 4-phosphate. 2-C-Methyl-D-erythritol 4-phosphate + NADP+ <=> 1-Deoxy-D-xylulose 5-phosphate + NADPH + H+ (R05688, EC 1.1.1.267). Catalysed by 1-deoxy-D-xylulose-5-phosphate reductoisomerase: dxr (UTI89_C0188).
3) 2-C-Methyl-D-erythritol 4-phosphate => 4-(Cytidine 5'-diphospho)-2-C-methyl-D-erythritol. 2-C-Methyl-D-erythritol 4-phosphate + CTP <=> 4-(Cytidine 5'-diphospho)-2-C-methyl-D-erythritol + Diphosphate (R05633, EC 2.7.7.60). Catalysed by 2-C-methyl-D-erythritol 4-phosphate cytidylyltransferase: ygbP (UTI89_C3118).
4) 4-(Cytidine 5'-diphospho)-2-C-methyl-D-erythritol => 2-Phospho-4-(cytidine 5'-diphospho)-2-C-methyl-D-erythritol. 4-(Cytidine 5'-diphospho)-2-C-methyl-D-erythritol + ATP <=> 2-Phospho-4-(cytidine 5'-diphospho)-2-C-methyl-D-erythritol + ADP (R05634, EC 2.7.1.148). Catalysed by 4-diphosphocytidyl-2-C-methyl-D-erythritol kinase: ychB (UTI89_C1402).
5) 2-Phospho-4-(cytidine 5'-diphospho)-2-C-methyl-D-erythritol => 2-C-Methyl-D-erythritol 2,4-cyclodiphosphate. 2-Phospho-4-(cytidine 5'-diphospho)-2-C-methyl-D-erythritol <=> 2-C-Methyl-D-erythritol 2,4-cyclodiphosphate + CMP (R05637, EC 4.6.1.12). Catalysed by 2-C-methyl-D-erythritol 2,4-cyclodiphosphate synthase: ygbB (UTI89_C3117).
6) 2-C-Methyl-D-erythritol 2,4-cyclodiphosphate => 1-Hydroxy-2-methyl-2-butenyl 4-diphosphate. 2-C-Methyl-D-erythritol 2,4-cyclodiphosphate + 2 Reduced ferredoxin <=> 1-Hydroxy-2-methyl-2-butenyl 4-diphosphate + H2O + 2 Oxidized ferredoxin (R08689, EC 1.17.7.1). Catalysed by (E)-4-hydroxy-3-methylbut-2-enyl-diphosphate synthase: gcpE (UTI89_C2836). Alternatively: 1-Hydroxy-2-methyl-2-butenyl 4-diphosphate + H2O + Oxidized flavodoxin <=> 2-C-Methyl-D-erythritol 2,4-cyclodiphosphate + Reduced flavodoxin (R10859, EC 1.17.7.3). Catalysed by (E)-4-hydroxy-3-methylbut-2-enyl-diphosphate synthase: gcpE.
7) 1-Hydroxy-2-methyl-2-butenyl 4-diphosphate => Isopentenyl diphosphate. 1-Hydroxy-2-methyl-2-butenyl 4-diphosphate + 2 Reduced ferredoxin + 2 H+ <=> Isopentenyl diphosphate + 2 Oxidized ferredoxin + H2O (R05884, EC 1.17.7.4). Catalysed by 4-hydroxy-3-methylbut-2-en-1-yl diphosphate reductase: lytB (UTI89_C0031).
8) Isopentenyl diphosphate <=> Dimethylallyl diphosphate (R01123, EC 5.3.3.2). Catalysed by isopentenyl-diphosphate Delta-isomerase: UTI89_C3274.

C10-C20 isoprenoid biosynthesis, bacteria (module M00364, complete in this genome)
1) Dimethylallyl diphosphate + Isopentenyl diphosphate => Geranyl diphosphate. Dimethylallyl diphosphate + Isopentenyl diphosphate <=> Diphosphate + Geranyl diphosphate (R01658, EC 2.5.1.1). Catalysed by farnesyl diphosphate synthase: ispA (UTI89_C0444).
2) Geranyl diphosphate + Isopentenyl diphosphate => trans,trans-Farnesyl diphosphate. Geranyl diphosphate + Isopentenyl diphosphate <=> Diphosphate + trans,trans-Farnesyl diphosphate (R02003, EC 2.5.1.10). Catalysed by farnesyl diphosphate synthase: ispA.
3) trans,trans-Farnesyl diphosphate + Isopentenyl diphosphate => Geranylgeranyl diphosphate. Reaction R02061. No gene is listed for this step.

Further reactions
  Acetyl-CoA <=> Acetoacetyl-CoA. 2 Acetyl-CoA <=> CoA + Acetoacetyl-CoA (R00238, EC 2.3.1.9). Catalysed by acetyl-CoA C-acetyltransferase: atoB (UTI89_C2506), yqeF (UTI89_C3247).
  trans-Anhydromevalonate 5-phosphate => Isopentenyl phosphate. trans-Anhydromevalonate 5-phosphate <=> Isopentenyl phosphate + CO2 (R12895, EC 4.1.1.126). Catalysed by flavin prenyltransferase: ubiX (UTI89_C2595).
  1-Hydroxy-2-methyl-2-butenyl 4-diphosphate => Dimethylallyl diphosphate. Dimethylallyl diphosphate + 2 Oxidized ferredoxin + H2O <=> 1-Hydroxy-2-methyl-2-butenyl 4-diphosphate + 2 Reduced ferredoxin + 2 H+ (R08210, EC 1.17.7.4). Catalysed by 4-hydroxy-3-methylbut-2-en-1-yl diphosphate reductase: lytB.
  trans,trans-Farnesyl diphosphate => di-trans,poly-cis-Undecaprenyl diphosphate. trans,trans-Farnesyl diphosphate + 8 Isopentenyl diphosphate <=> di-trans,poly-cis-Undecaprenyl diphosphate + 8 Diphosphate (R06447, EC 2.5.1.31). Catalysed by undecaprenyl diphosphate synthase: uppS (UTI89_C0189).
  trans,trans-Farnesyl diphosphate => all-trans-Octaprenyl diphosphate. trans,trans-Farnesyl diphosphate + 5 Isopentenyl diphosphate <=> all-trans-Octaprenyl diphosphate + 5 Diphosphate (R09248, EC 2.5.1.90). Catalysed by octaprenyl-diphosphate synthase: ispB (UTI89_C3621).

Modules complete in this genome
  C10-C20 isoprenoid biosynthesis, bacteria (M00364)
  C5 isoprenoid biosynthesis, non-mevalonate pathway (M00096)
